Gvaginalis_draftGEM_v4 (V-Varga/Vaginomics__GEMs_MCMM): Cysteine and methionine metabolism
Organism: an organism or community that the file does not name
21 reactions and 32 genes.

1. ATP L methionine S adenosyltransferase, EC 2.5.1.6
   Orthophosphate + Diphosphate + S Adenosyl L methionine <=> H2O + ATP + L_Methionine  (system)
   Genes: Gvaginalis_WP_009994736.1 or HMPREF9231_0802
   Rhea 21083; KEGG R00177
   Note: Included by getKEGGModelForOrganism (without HMMs)

2. 5 Methyltetrahydropteroyltri L glutamate L homocysteine S methyltransferase, EC 2.1.1.14
   L_Homocysteine + 5 Methyltetrahydropteroyltri L glutamate <=> L_Methionine + Tetrahydropteroyltri L glutamate  (system)
   Genes: Gvaginalis_WP_009993905.1 or HMPREF9231_0819
   Rhea 21199; KEGG R04405
   Note: Included by getKEGGModelForOrganism (without HMMs)

3. acetyl CoA L serine O acetyltransferase, EC 2.3.1.30
   Acetyl_CoA + L_Serine <=> CoA + O Acetyl L serine  (system)
   Genes: Gvaginalis_WP_009993515.1 or HMPREF9231_0552
   Rhea 24563; KEGG R00586
   Note: Included by getKEGGModelForOrganism (without HMMs)

4. O3 acetyl L serine hydrogen sulfide 2 amino 2 carboxyethyltransferase, EC 2.5.1.47, 2.5.1.65
   Hydrogen_sulfide + O Acetyl L serine <=> Acetate + L_Cysteine  (system)
   Genes: Gvaginalis_WP_004117534.1 or HMPREF9231_0553
   Rhea 14832; KEGG R00897
   Note: Included by getKEGGModelForOrganism (without HMMs)

5. L cysteine 2 oxoglutarate aminotransferase, EC 2.6.1.1
   2_Oxoglutarate + L_Cysteine <=> Glutamate + Mercaptopyruvate  (system)
   Genes: Gvaginalis_WP_048653141.1 or HMPREF9231_1230
   KEGG R00896
   Note: Included by getKEGGModelForOrganism (without HMMs)

6. 3 Mercaptolactate NAD oxidoreductase, EC 1.1.1.27
   NAD + 3_Mercaptolactate <=> NADH + H + Mercaptopyruvate  (system)
   Genes: Gvaginalis_WP_004112440.1 or Gvaginalis_WP_009994092.1 or HMPREF9231_0845 or HMPREF9231_1027
   KEGG R03104
   Note: Included by getKEGGModelForOrganism (without HMMs)

7. O phospho L serine hydrogen sulfide 2 amino 2 carboxyethyltransferase, EC 2.5.1.47, 2.5.1.65
   Hydrogen_sulfide + O Phospho L serine <=> Orthophosphate + L_Cysteine  (system)
   Genes: Gvaginalis_WP_004117534.1 or HMPREF9231_0553
   Rhea 10255; KEGG R07274
   Note: Included by getKEGGModelForOrganism (without HMMs)

8. methylthioadenosine_methylthioribohydrolase, EC 3.2.2.16, 3.2.2.9
   H2O + 5 Methylthioadenosine <=> Adenine + 5 Methylthio D ribose  (system)
   Genes: Gvaginalis_WP_004111987.1 or HMPREF9231_1176 or HMPREF9231_1204
   Rhea 13620; KEGG R01401
   Note: Included by getKEGGModelForOrganism (without HMMs)

9. S Adenosyl L homocysteine homocysteinylribohydrolase, EC 3.2.2.9
   H2O + S Adenosyl L homocysteine <=> Adenine + S Ribosyl L homocysteine  (system)
   Genes: Gvaginalis_WP_004111987.1 or HMPREF9231_1176 or HMPREF9231_1204
   Rhea 17808; KEGG R00194
   Note: Included by getKEGGModelForOrganism (without HMMs)

10. S methyl 5 thioadenosine phosphate S methyl 5 thio alpha D ribosyl transferase, EC 2.4.2.28
   Orthophosphate + 5 Methylthioadenosine <=> Adenine + S Methyl 5 thio D ribose 1 phosphate  (system)
   Genes: Gvaginalis_WP_004575086.1 or HMPREF9231_1217
   Rhea 11855; KEGG R01402
   Note: Included by getKEGGModelForOrganism (without HMMs)

11. S 5 deoxy D ribos 5 yl L homocysteine homocysteine lyase 4S 4 5 dihydroxypentan 2 3 dione forming, EC 4.4.1.21
   S Ribosyl L homocysteine <=> L_Homocysteine + S 4 5 Dihydroxypentane 2 3 dione  (system)
   Genes: Gvaginalis_WP_004113527.1 or HMPREF9231_0657
   Rhea 17756; KEGG R01291
   Note: Included by getKEGGModelForOrganism (without HMMs)

12. S Adenosyl L homocysteine hydrolase, EC 3.13.2.1
   H2O + S Adenosyl L homocysteine <=> L_Homocysteine + Adenosine  (system)
   Genes: Gvaginalis_WP_004112062.1 or HMPREF9231_1173
   Rhea 21711; KEGG R00192
   Note: Included by getKEGGModelForOrganism (without HMMs)

13. L serine hydro lyase adding homocysteine L cystathionine forming, EC 4.2.1.22
   L_Serine + L_Homocysteine <=> H2O + L_Cystathionine  (system)
   Genes: Gvaginalis_WP_004117534.1
   Rhea 10115; KEGG R01290
   Note: Included by getKEGGModelForOrganism (using HMMs)

14. L Homoserine NAD oxidoreductase, EC 1.1.1.3
   NAD + L_Homoserine <=> NADH + H + L Aspartate 4 semialdehyde  (system)
   Genes: Gvaginalis_WP_013399435.1 or HMPREF9231_1241
   Rhea 15760; KEGG R01773
   Note: Included by getKEGGModelForOrganism (without HMMs)

15. L homoserine NADP oxidoreductase, EC 1.1.1.3
   NADP + L_Homoserine <=> NADPH + H + L Aspartate 4 semialdehyde  (system)
   Genes: Gvaginalis_WP_013399435.1 or HMPREF9231_1241
   Rhea 15764; KEGG R01775
   Note: Included by getKEGGModelForOrganism (without HMMs)

16. L Aspartate 4 semialdehyde NADP oxidoreductase phosphorylating, EC 1.2.1.11
   NADP + Orthophosphate + L Aspartate 4 semialdehyde <=> NADPH + H + 4 Phospho L aspartate  (system)
   Genes: Gvaginalis_WP_009994594.1 or HMPREF9231_1322
   Rhea 24287; KEGG R02291
   Note: Included by getKEGGModelForOrganism (without HMMs)

17. ATP L aspartate 4 phosphotransferase, EC 2.7.2.4
   ATP + L_Aspartate <=> ADP + 4 Phospho L aspartate  (system)
   Genes: Gvaginalis_WP_004114173.1
   Rhea 23779; KEGG R00480
   Note: Included by getKEGGModelForOrganism (using HMMs)

18. L cysteate 2 oxoglutarate aminotransferase, EC 2.6.1.1
   2_Oxoglutarate + L_Cysteate <=> L_Glutamate + 3_Sulfopyruvate  (system)
   Genes: Gvaginalis_WP_048653141.1 or HMPREF9231_1230
   KEGG R02433
   Note: Included by getKEGGModelForOrganism (without HMMs)

19. 3 sulfino L alanine 2 oxoglutarate aminotransferase, EC 2.6.1.1
   2_Oxoglutarate + 3 Sulfino L alanine <=> L_Glutamate + 3_Sulfinylpyruvate  (system)
   Genes: Gvaginalis_WP_048653141.1 or HMPREF9231_1230
   Rhea 70298; KEGG R02619
   Note: Included by getKEGGModelForOrganism (without HMMs)

20. 2 aminobutanoate 2 oxoglutarate aminotransferase, EC 2.6.1.42
   2_Oxoglutarate + S 2 Aminobutanoate <=> L_Glutamate + 2_Oxobutanoate  (system)
   Genes: Gvaginalis_WP_004111815.1 or HMPREF9231_0841
   Rhea 70226; KEGG R10991
   Note: Included by getKEGGModelForOrganism (without HMMs)

21. S adenosyl L methionine DNA cytosine 5 methyltransferase, EC 2.1.1.37
   S Adenosyl L methionine + DNA_cytosine <=> S Adenosyl L homocysteine + 5 Methylcytosine in DNA  (system)
   Genes: Gvaginalis_WP_009994644.1 or HMPREF9231_1365
   KEGG R04858
   Note: Included by getKEGGModelForOrganism (without HMMs)

Genes: Gvaginalis_WP_009994736.1, HMPREF9231_0802, Gvaginalis_WP_004112062.1, HMPREF9231_1173, Gvaginalis_WP_004111987.1, HMPREF9231_1176, HMPREF9231_1204, Gvaginalis_WP_009993515.1, HMPREF9231_0552, Gvaginalis_WP_048653141.1, HMPREF9231_1230, Gvaginalis_WP_004117534.1, HMPREF9231_0553, Gvaginalis_WP_004113527.1, HMPREF9231_0657, Gvaginalis_WP_004575086.1, HMPREF9231_1217, Gvaginalis_WP_013399435.1, HMPREF9231_1241, Gvaginalis_WP_009994594.1, HMPREF9231_1322, Gvaginalis_WP_004112440.1, Gvaginalis_WP_009994092.1, HMPREF9231_0845, HMPREF9231_1027, Gvaginalis_WP_009993905.1, HMPREF9231_0819, Gvaginalis_WP_009994644.1, HMPREF9231_1365, Gvaginalis_WP_004111815.1, HMPREF9231_0841, Gvaginalis_WP_004114173.1